Phenylpropanoid biosynthesis in Streptococcus sanguinis SK160
Subsystem of AGORA2 Streptococcus sanguinis SK160, a genome-scale metabolic model of Streptococcus sanguinis SK160, version 2.01. It holds 4 reactions and 2 genes.

- Coniferaldehyde + H2O + NADP+ ⇌ Ferulate + 2 H+ + NADPH in the cytosol. Coniferyl aldehyde:NADP oxidoreductase, encoded by HMPREF9384_RS06220 or WP_002911818.1.
- Coniferaldehyde + H2O + NAD+ ⇌ Ferulate + 2 H+ + NADH in the cytosol. Coniferyl aldehyde:NAD oxidoreductase, encoded by WP_002911818.1 or HMPREF9384_RS06220.
- H2O + NADP+ + Sinapaldehyde ⇌ 2 H+ + NADPH + Sinapate in the cytosol. sinapoyl aldehyde:NADP oxidoreductase, encoded by WP_002911818.1 or HMPREF9384_RS06220.
- H2O + NAD+ + Sinapaldehyde ⇌ 2 H+ + NADH + Sinapate in the cytosol. sinapoyl aldehyde:NAD oxidoreductase, encoded by HMPREF9384_RS06220 or WP_002911818.1.

Genes: HMPREF9384_RS06220, WP_002911818.1